A KEGG organism pathway
Organism: Trifolium pratense (red clover) (Eukaryotes > Plants > Eudicots > Pea family) (part 2 of 2)
Genes are placed on KEGG's reference pathway by orthology. The organism may not use every step.

Further reactions:
D-Glyceraldehyde 3-phosphate <=> 3-Phospho-D-glycerate. D-Glyceraldehyde 3-phosphate + NADP+ + H2O <=> 3-Phospho-D-glycerate + NADPH + H+ (R01058, EC 1.2.1.9). Catalysed by glyceraldehyde-3-phosphate dehydrogenase (NADP+): 123906258, 123915688.
D-Fructose 6-phosphate <=> D-Fructose 1,6-bisphosphate. Diphosphate + D-Fructose 6-phosphate <=> Orthophosphate + D-Fructose 1,6-bisphosphate (R00764, EC 2.7.1.90). Catalysed by diphosphate-dependent phosphofructokinase: 123884861, 123895406, 123905601.
D-Ribose 5-phosphate <=> 5-Phospho-alpha-D-ribose 1-diphosphate. ATP + D-Ribose 5-phosphate <=> AMP + 5-Phospho-alpha-D-ribose 1-diphosphate (R01049, EC 2.7.6.1). Catalysed by ribose-phosphate pyrophosphokinase: 123883305, 123884826, 123924521.
L-Pipecolate <=> (S)-2,3,4,5-Tetrahydropyridine-2-carboxylate. L-Pipecolate + Oxygen <=> (S)-2,3,4,5-Tetrahydropyridine-2-carboxylate + Hydrogen peroxide (R02204, EC 1.5.3.7). Catalysed by sarcosine oxidase / L-pipecolate oxidase: 123896791, 123897758.
L-2-Aminoadipate 6-semialdehyde <=> L-2-Aminoadipate. L-2-Aminoadipate 6-semialdehyde + NAD+ + H2O <=> L-2-Aminoadipate + NADH + H+ (R03102, EC 1.2.1.31). Catalysed by aldehyde dehydrogenase family 7 member A1: 123884286, 123884287.
L-2-Aminoadipate 6-semialdehyde <=> L-2-Aminoadipate. L-2-Aminoadipate 6-semialdehyde + NADP+ + H2O <=> L-2-Aminoadipate + NADPH + H+ (R03103, EC 1.2.1.31). Catalysed by aldehyde dehydrogenase family 7 member A1: 123884286, 123884287.
L-Serine <=> O-Acetyl-L-serine. L-Serine + Acetyl-CoA <=> O-Acetyl-L-serine + CoA (R00586, EC 2.3.1.30). Catalysed by serine O-acetyltransferase: 123884667, 123885731, 123905638, 123912941, 123923594.
Hydrogen sulfide + O-Acetyl-L-serine <=> Acetate + L-Cysteine. O-Acetyl-L-serine + Hydrogen sulfide <=> L-Cysteine + Acetate (R00897, EC 2.5.1.47). Catalysed by cysteine synthase: 123883295, 123893897, 123903087, 123903088, 123903089, 123903090, 123907864, 123921261, 123924263, 123924264; L-3-cyanoalanine synthase/ cysteine synthase: 123888212, 123923198.
L-Serine <=> 5,10-Methylenetetrahydromethanopterin. L-Serine + 5,6,7,8-Tetrahydromethanopterin <=> 5,10-Methylenetetrahydromethanopterin + Glycine + H2O (R09099, EC 2.1.2.1). Catalysed by glycine hydroxymethyltransferase: 123896927, 123897899, 123903748, 123903753, 123905595, 123910466, 123910726, 123914215, 123920157.
2-Phospho-D-glycerate <=> 3-Phospho-D-glycerate (R01518, EC 5.4.2.11, 5.4.2.12). Catalysed by 2,3-bisphosphoglycerate-dependent phosphoglycerate mutase: 123896955; 2,3-bisphosphoglycerate-independent phosphoglycerate mutase: 123889335, 123892814; 2,3-bisphosphoglycerate-dependent phosphoglycerate mutase: 123881597, 123881599, 123881600.
alpha-D-Glucose 6-phosphate <=> beta-D-Fructose 6-phosphate (R02740, EC 5.3.1.9). Catalysed by glucose-6-phosphate isomerase: 123906467, 123920093.
Homogentisate <=> 4-Maleylacetoacetate. Homogentisate + Oxygen <=> 4-Maleylacetoacetate (R02519, EC 1.13.11.5). Catalysed by homogentisate 1,2-dioxygenase: 123895308.
4-Maleylacetoacetate <=> 4-Fumarylacetoacetate (R03181, EC 5.2.1.2). Catalysed by maleylacetoacetate isomerase: 123910810, 123910811.
3-Fumarylpyruvate <=> Fumarate + Pyruvate. 3-Fumarylpyruvate + H2O <=> Fumarate + Pyruvate (R01085, EC 3.7.1.5). Catalysed by acylpyruvate hydrolase: 123882097.
Formate <=> CO2. Formate + NAD+ <=> H+ + CO2 + NADH (R00519, EC 1.17.1.9). Catalysed by formate dehydrogenase: 123906563.
S-(Hydroxymethyl)glutathione <=> S-Formylglutathione. S-(Hydroxymethyl)glutathione + NAD+ <=> S-Formylglutathione + NADH + H+ (R06983, EC 1.1.1.284). Catalysed by S-(hydroxymethyl)glutathione dehydrogenase / alcohol dehydrogenase: 123888640, 123905747, 123905748, 123909665, 123918688, 123918736, 123921786, 123921910, 123924677, 123924787.
S-Formylglutathione <=> Formate. S-Formylglutathione + H2O <=> Formate + Glutathione (R00527, EC 3.1.2.12). Catalysed by S-formylglutathione hydrolase: 123902231, 123902235.
D-Gluconic acid <=> 6-Phospho-D-gluconate. ATP + D-Gluconic acid <=> ADP + 6-Phospho-D-gluconate (R01737, EC 2.7.1.12). Catalysed by gluconokinase: 123886565, 123895547.
L-Aspartate 4-semialdehyde <=> (2S,4S)-4-Hydroxy-2,3,4,5-tetrahydrodipicolinate. L-Aspartate 4-semialdehyde + Pyruvate <=> (2S,4S)-4-Hydroxy-2,3,4,5-tetrahydrodipicolinate + H2O (R10147, EC 4.3.3.7). Catalysed by 4-hydroxy-tetrahydrodipicolinate synthase: 123892617, 123892789, 123896895, 123898793, 123899592.
Xanthine <=> Urate. Xanthine + NAD+ + H2O <=> Urate + NADH + H+ (R02103, EC 1.17.1.4). Catalysed by xanthine dehydrogenase/oxidase: 123894025, 123899973.
Urate <=> 5-Hydroxyisourate. Urate + Oxygen + H2O <=> 5-Hydroxyisourate + Hydrogen peroxide (R02106, EC 1.7.3.3). Catalysed by urate oxidase: 123909903.
5-Hydroxyisourate <=> 5-Hydroxy-2-oxo-4-ureido-2,5-dihydro-1H-imidazole-5-carboxylate. 5-Hydroxyisourate + H2O <=> 5-Hydroxy-2-oxo-4-ureido-2,5-dihydro-1H-imidazole-5-carboxylate (R06601, EC 3.5.2.17). Catalysed by hydroxyisourate hydrolase: 123922979, 123923192, 123923282.
(S)-Allantoin <=> Allantoate. (S)-Allantoin + H2O <=> Allantoate (R02425, EC 3.5.2.5). Catalysed by allantoinase: 123907078.
Urea <=> HCO3- + Ammonia. Urea + 2 H2O <=> HCO3- + 2 Ammonia (R13420, EC 3.5.1.5). Catalysed by urease: 123907718.
Ammonia <=> L-Glutamine. ATP + L-Glutamate + Ammonia <=> ADP + Orthophosphate + L-Glutamine (R00253, EC 6.3.1.2). Catalysed by glutamine synthetase: 123897368, 123912990, 123913320, 123920715.
(S)-Ureidoglycolate <=> Ammonia + CO2. (S)-Ureidoglycolate + H2O <=> Glyoxylate + 2 Ammonia + CO2 (R00469, EC 3.5.1.116). Catalysed by ureidoglycolate amidohydrolase: 123902414.
Allantoate <=> (S)-Ureidoglycine. Allantoate + H2O <=> (S)-Ureidoglycine + Ammonia + CO2 (R02423, EC 3.5.3.9). Catalysed by allantoate deiminase: 123883188.
(S)-Ureidoglycine <=> (S)-Ureidoglycolate. (S)-Ureidoglycine + H2O <=> (S)-Ureidoglycolate + Ammonia (R05554, EC 3.5.3.26). Catalysed by (S)-ureidoglycine aminohydrolase: 123883569.
1,3,7-Trimethyluric acid <=> 3,6,8-Trimethylallantoin. 1,3,7-Trimethyluric acid + Oxygen + 2 H2O <=> 3,6,8-Trimethylallantoin + CO2 + Hydrogen peroxide (R07981, EC 1.7.3.3). Catalysed by urate oxidase: 123909903.
Acrylic acid <=> Acrylamide. Acrylic acid + Ammonia <=> Acrylamide + H2O (R05551, EC 3.5.1.4). Catalysed by amidase: 123914246, 123914247, 123914248, 123914255, 123917355, 123924249.
Sulfate <=> Adenylyl sulfate. ADP + Sulfate <=> Orthophosphate + Adenylyl sulfate (R00530, EC 2.7.7.5). Catalysed by sulfate adenylyltransferase (ADP) / adenylylsulfatase: 123911261.
3'-Phosphoadenylyl sulfate <=> Adenylyl sulfate. 3'-Phosphoadenylyl sulfate + H2O <=> Adenylyl sulfate + Orthophosphate (R00508, EC 3.1.3.7). Catalysed by 3'(2'), 5'-bisphosphate nucleotidase: 123895372, 123905537, 123905562, 123913869; 3'(2'), 5'-bisphosphate nucleotidase / inositol polyphosphate 1-phosphatase: 123918760.
Sulfite <=> Sulfate. Sulfite + Oxygen + H2O <=> Sulfate + Hydrogen peroxide (R00533, EC 1.8.3.1). Catalysed by sulfite oxidase: 123885403, 123891389.
Sulfite <=> Adenylyl sulfate. AMP + Sulfite + Glutathione disulfide <=> Adenylyl sulfate + 2 Glutathione (R05717, EC 1.8.4.9). Catalysed by adenylyl-sulfate reductase (glutathione): 123894324, 123908525.
O-Succinyl-L-homoserine + Hydrogen sulfide <=> L-Homocysteine + Succinate (R01288, EC 2.5.1.48). Catalysed by cystathionine gamma-synthase: 123888706, 123905714.
S-Sulfanylglutathione <=> Sulfite. S-Sulfanylglutathione + Oxygen + H2O <=> Glutathione + Sulfite (R08678, EC 1.13.11.18). Catalysed by sulfur dioxygenase: 123895004, 123918441.
Methanethiol <=> Hydrogen sulfide. Methanethiol + Oxygen + H2O <=> Hydrogen sulfide + Formaldehyde + Hydrogen peroxide (R01851, EC 1.8.3.4). Catalysed by methanethiol oxidase: 123908047.
Thiosulfate <=> Sulfite. Thiosulfate + Cyanide ion <=> Sulfite + Thiocyanate (R01931, EC 2.8.1.1). Catalysed by thiosulfate/3-mercaptopyruvate sulfurtransferase: 123893928.
D-Glucose 1-phosphate <=> UDP-glucose. UTP + D-Glucose 1-phosphate <=> Diphosphate + UDP-glucose (R00289, EC 2.7.7.64, 2.7.7.9). Catalysed by UTP--glucose-1-phosphate uridylyltransferase: 123893728, 123920786; UDP-sugar pyrophosphorylase: 123909387.
UDP-glucose <=> UDP-glucuronate. UDP-glucose + H2O + 2 NAD+ <=> UDP-glucuronate + 2 NADH + 2 H+ (R00286, EC 1.1.1.22). Catalysed by UDPglucose 6-dehydrogenase: 123884571, 123893303, 123907392, 123908031, 123908170.
O-Phospho-L-serine <=> L-Serine. O-Phospho-L-serine + H2O <=> L-Serine + Orthophosphate (R00582, EC 3.1.3.3). Catalysed by phosphoserine phosphatase: 123890672, 123917500.
Ethanol <=> Acetaldehyde. Ethanol + NADP+ <=> Acetaldehyde + NADPH + H+ (R00746, EC 1.1.1.2). Catalysed by alcohol dehydrogenase (NADP+): 123892415, 123892747, 123919562, 123919563, 123924425.
Ethanol <=> Acetaldehyde. Ethanol + NAD+ <=> Acetaldehyde + NADH + H+ (R00754, EC 1.1.1.1). Catalysed by alcohol dehydrogenase: 123888930, 123895021, 123895022, 123908861, 123908937; S-(hydroxymethyl)glutathione dehydrogenase / alcohol dehydrogenase: 123888640, 123905747, 123905748, 123909665, 123918688, 123918736, 123921786, 123921910, 123924677, 123924787; alcohol dehydrogenase class-P: 123909341, 123909342.
D-Fructose 1-phosphate <=> Glycerone phosphate. D-Fructose 1-phosphate <=> Glycerone phosphate + D-Glyceraldehyde (R02568, EC 4.1.2.13). Catalysed by fructose-bisphosphate aldolase, class I: 123890421, 123904161, 123907587, 123913895, 123913896, 123919857, 123921042, 123921476, 123924424.
alpha-D-Glucose <=> beta-D-Glucose (R01602, EC 5.1.3.3). Catalysed by aldose 1-epimerase: 123883005, 123890599, 123908487, 123911115, 123913845.
beta-D-Glucose <=> beta-D-Glucose 6-phosphate. ATP + beta-D-Glucose <=> ADP + beta-D-Glucose 6-phosphate (R01600, EC 2.7.1.1). Catalysed by hexokinase: 123883794, 123884308, 123885295, 123908065, 123915521, 123921003.
alpha-D-Glucose <=> alpha-D-Glucose 6-phosphate. ATP + alpha-D-Glucose <=> ADP + alpha-D-Glucose 6-phosphate (R01786, EC 2.7.1.1). Catalysed by hexokinase: 123883794, 123884308, 123885295, 123908065, 123915521, 123921003.
D-Glucose 1-phosphate <=> alpha-D-Glucose 6-phosphate (R00959, EC 5.4.2.2). Catalysed by phosphoglucomutase: 123913015, 123918061.
Benzoyl phosphate <=> Benzoate. Benzoyl phosphate + H2O <=> Benzoate + Orthophosphate (R01421, EC 3.6.1.7). Catalysed by acylphosphatase: 123898556.
D-Glucuronate <=> D-Glucuronate 1-phosphate. ATP + D-Glucuronate <=> ADP + D-Glucuronate 1-phosphate (R01476, EC 2.7.1.43). Catalysed by glucuronokinase: 123906664.
D-Glucuronate 1-phosphate <=> UDP-glucuronate. UTP + D-Glucuronate 1-phosphate <=> Diphosphate + UDP-glucuronate (R01381, EC 2.7.7.64). Catalysed by UDP-sugar pyrophosphorylase: 123909387.
Pyridoxine <=> Pyridoxal. Pyridoxine + NADP+ <=> Pyridoxal + NADPH + H+ (R01708, EC 1.1.1.65). Catalysed by pyridoxine 4-dehydrogenase: 123909840.
Pyridoxamine <=> Pyridoxal. Pyridoxamine + H2O + Oxygen <=> Pyridoxal + Ammonia + Hydrogen peroxide (R01710, EC 1.4.3.5). Catalysed by pyridoxamine 5'-phosphate oxidase: 123885626; pyridoxal 5'-phosphate synthase / NAD(P)H-hydrate epimerase: 123914003.
Pyridoxine <=> Pyridoxal. Pyridoxine + Oxygen <=> Pyridoxal + Hydrogen peroxide (R01711, EC 1.4.3.5). Catalysed by pyridoxamine 5'-phosphate oxidase: 123885626; pyridoxal 5'-phosphate synthase / NAD(P)H-hydrate epimerase: 123914003.
L-Homoserine <=> O-Phospho-L-homoserine. ATP + L-Homoserine <=> ADP + O-Phospho-L-homoserine (R01771, EC 2.7.1.39). Catalysed by homoserine kinase: 123915934, 123919592.
O-Phospho-L-homoserine <=> L-Threonine. O-Phospho-L-homoserine + H2O <=> L-Threonine + Orthophosphate (R01466, EC 4.2.3.1). Catalysed by threonine synthase: 123894103, 123907003.
L-Threonine <=> Glycine. L-Threonine <=> Glycine + Acetaldehyde (R00751, EC 4.1.2.48). Catalysed by threonine aldolase: 123889637, 123903163.
L-Homoserine <=> L-Aspartate 4-semialdehyde. L-Homoserine + NAD+ <=> L-Aspartate 4-semialdehyde + NADH + H+ (R01773, EC 1.1.1.3). Catalysed by bifunctional aspartokinase / homoserine dehydrogenase 1: 123905207, 123914225.
L-Homoserine <=> L-Aspartate 4-semialdehyde. L-Homoserine + NADP+ <=> L-Aspartate 4-semialdehyde + NADPH + H+ (R01775, EC 1.1.1.3). Catalysed by bifunctional aspartokinase / homoserine dehydrogenase 1: 123905207, 123914225.
Pectin <=> Pectate. Pectin + n H2O <=> n Methanol + Pectate (R02362, EC 3.1.1.11). Catalysed by pectinesterase: 123881624, 123881806, 123881898, 123882092, 123882102, 123883418, 123883796, 123884091, 123884132, 123884376, 123885111, 123886536, 123886616, 123888696, 123889066, 123889108, 123889360, 123889779, 123889780, 123889781, 123889782, 123890947, 123890948, 123891055, 123891056, 123891057, 123891058, 123891060, 123891131, 123891155, 123891156, 123891157, 123895148, 123899855, 123899911, 123902134, 123902161, 123902162, 123902292, 123904670, 123905708, 123907165, 123909155, 123909329, 123909930, 123911576, 123912725, 123914484, 123914557, 123915524, 123915729, 123919076, 123920245, 123920255, 123921878, 123922077, 123922339, 123923678, 123924862.
Pectate <=> Digalacturonate. Pectate + H2O <=> Digalacturonate + Pectate (R02360, EC 3.2.1.15). Catalysed by polygalacturonase: 123882198, 123883138, 123883280, 123883281, 123883895, 123884369, 123884370, 123885056, 123886356, 123886916, 123886920, 123886925, 123886942, 123886948, 123888348, 123890631, 123893826, 123893836, 123893843, 123893923, 123896041, 123896042, 123899033, 123904901, 123904903, 123906610, 123909436, 123915374, 123916874, 123920598, 123922639.
Digalacturonate <=> D-Galacturonate. Digalacturonate + H2O <=> 2 D-Galacturonate (R07413, EC 3.2.1.67). Catalysed by galacturan 1,4-alpha-galacturonidase: 123882464, 123886309, 123886586, 123886651, 123904485, 123904486, 123906873, 123922250, 123922424, 123922426, 123922431, 123922432, 123922433, 123922434, 123922435.
Pectate <=> 4-(4-Deoxy-alpha-D-gluc-4-enuronosyl)-D-galacturonate. Pectate <=> 4-(4-Deoxy-alpha-D-gluc-4-enuronosyl)-D-galacturonate + Pectate (R02361, EC 4.2.2.2). Catalysed by pectate lyase: 123881997, 123882000, 123883873, 123884246, 123884338, 123887145, 123888046, 123891311, 123892420, 123897035, 123897072, 123897075, 123897076, 123897115, 123897116, 123897118, 123897854, 123899914, 123900069, 123901694, 123902605, 123902623, 123904165, 123904641, 123905959, 123907617, 123908562, 123908829, 123908928, 123908998, 123910305, 123910879, 123911081, 123911090.
(S)-Lactate <=> Pyruvate. (S)-Lactate + NAD+ <=> Pyruvate + NADH + H+ (R00703, EC 1.1.1.27). Catalysed by L-lactate dehydrogenase: 123884611, 123908927.
6-Hydroxyhexanoic acid <=> Adipate semialdehyde. 6-Hydroxyhexanoic acid + NADP+ <=> Adipate semialdehyde + NADPH + H+ (R05231, EC 1.1.1.2). Catalysed by alcohol dehydrogenase (NADP+): 123892415, 123892747, 123919562, 123919563, 123924425.
LL-2,6-Diaminoheptanedioate <=> meso-2,6-Diaminoheptanedioate (R02735, EC 5.1.1.7). Catalysed by diaminopimelate epimerase: 123888549.
meso-2,6-Diaminoheptanedioate <=> L-Lysine. meso-2,6-Diaminoheptanedioate <=> L-Lysine + CO2 (R00451, EC 4.1.1.20). Catalysed by diaminopimelate decarboxylase: 123907978.
3-Hydroxy-3-(4-methylpent-3-en-1-yl)glutaryl-CoA <=> 7-Methyl-3-oxo-6-octenoyl-CoA. 3-Hydroxy-3-(4-methylpent-3-en-1-yl)glutaryl-CoA <=> 7-Methyl-3-oxo-6-octenoyl-CoA + Acetate (R08090, EC 4.1.3.4). Catalysed by hydroxymethylglutaryl-CoA lyase: 123889992, 123915707.
(2E)-5-Methylhexa-2,4-dienoyl-CoA <=> 3-Hydroxy-5-methylhex-4-enoyl-CoA. (2E)-5-Methylhexa-2,4-dienoyl-CoA + H2O <=> 3-Hydroxy-5-methylhex-4-enoyl-CoA (R08093, EC 4.2.1.17). Catalysed by enoyl-CoA hydratase: 123924656.
O-Phospho-L-serine <=> 3-Phosphonooxypyruvate. O-Phospho-L-serine + 2-Oxoglutarate <=> 3-Phosphonooxypyruvate + L-Glutamate (R04173, EC 2.6.1.52). Catalysed by phosphoserine aminotransferase: 123882447, 123905640.
2,3,4,5-Tetrahydrodipicolinate <=> (2S,4S)-4-Hydroxy-2,3,4,5-tetrahydrodipicolinate. 2,3,4,5-Tetrahydrodipicolinate + NAD+ + H2O <=> (2S,4S)-4-Hydroxy-2,3,4,5-tetrahydrodipicolinate + NADH + H+ (R04198, EC 1.17.1.8). Catalysed by 4-hydroxy-tetrahydrodipicolinate reductase: 123885643.
2,3,4,5-Tetrahydrodipicolinate <=> (2S,4S)-4-Hydroxy-2,3,4,5-tetrahydrodipicolinate. 2,3,4,5-Tetrahydrodipicolinate + NADP+ + H2O <=> (2S,4S)-4-Hydroxy-2,3,4,5-tetrahydrodipicolinate + NADPH + H+ (R04199, EC 1.17.1.8). Catalysed by 4-hydroxy-tetrahydrodipicolinate reductase: 123885643.
Protoanemonin <=> cis-Acetylacrylate. Protoanemonin + H2O <=> cis-Acetylacrylate (R05510, EC 3.1.1.45). Catalysed by carboxymethylenebutenolidase: 123899884, 123917417, 123920326.
cis-4-Carboxymethylenebut-2-en-4-olide <=> 2-Maleylacetate. cis-4-Carboxymethylenebut-2-en-4-olide + H2O <=> 2-Maleylacetate (R03893, EC 3.1.1.45). Catalysed by carboxymethylenebutenolidase: 123899884, 123917417, 123920326.
Chloroacetaldehyde <=> Chloroacetic acid. Chloroacetaldehyde + NAD+ + H2O <=> Chloroacetic acid + NADH + H+ (R05286, EC 1.2.1.3). Catalysed by aldehyde dehydrogenase (NAD+): 123883149, 123894019, 123898402, 123903921, 123903922, 123903987, 123903988, 123916101, 123918644, 123920360, 123920658, 123921069.
trans-3-Chloro-2-propene-1-ol <=> trans-3-Chloroallyl aldehyde. trans-3-Chloro-2-propene-1-ol + NAD+ <=> trans-3-Chloroallyl aldehyde + NADH + H+ (R05233, EC 1.1.1.1). Catalysed by alcohol dehydrogenase: 123888930, 123895021, 123895022, 123908861, 123908937; S-(hydroxymethyl)glutathione dehydrogenase / alcohol dehydrogenase: 123888640, 123905747, 123905748, 123909665, 123918688, 123918736, 123921786, 123921910, 123924677, 123924787.
trans-3-Chloroallyl aldehyde <=> trans-3-Chloroacrylic acid. trans-3-Chloroallyl aldehyde + H2O <=> trans-3-Chloroacrylic acid + 2 H+ (R05237, EC 1.2.1.3). Catalysed by aldehyde dehydrogenase (NAD+): 123883149, 123894019, 123898402, 123903921, 123903922, 123903987, 123903988, 123916101, 123918644, 123920360, 123920658, 123921069.
cis-3-Chloro-2-propene-1-ol <=> cis-3-Chloroallyl aldehyde. cis-3-Chloro-2-propene-1-ol + NAD+ <=> cis-3-Chloroallyl aldehyde + NADH + H+ (R05234, EC 1.1.1.1). Catalysed by alcohol dehydrogenase: 123888930, 123895021, 123895022, 123908861, 123908937; S-(hydroxymethyl)glutathione dehydrogenase / alcohol dehydrogenase: 123888640, 123905747, 123905748, 123909665, 123918688, 123918736, 123921786, 123921910, 123924677, 123924787.
cis-3-Chloroallyl aldehyde <=> cis-3-Chloroacrylic acid. cis-3-Chloroallyl aldehyde + H2O <=> cis-3-Chloroacrylic acid + 2 H+ (R05238, EC 1.2.1.3). Catalysed by aldehyde dehydrogenase (NAD+): 123883149, 123894019, 123898402, 123903921, 123903922, 123903987, 123903988, 123916101, 123918644, 123920360, 123920658, 123921069.
cis-2-Chloro-4-carboxymethylenebut-2-en-1,4-olide <=> 2-Chloromaleylacetate. cis-2-Chloro-4-carboxymethylenebut-2-en-1,4-olide + H2O <=> 2-Chloromaleylacetate (R05511, EC 3.1.1.45). Catalysed by carboxymethylenebutenolidase: 123899884, 123917417, 123920326.
trans-4-Carboxymethylenebut-2-en-4-olide <=> 2-Maleylacetate. trans-4-Carboxymethylenebut-2-en-4-olide + H2O <=> 2-Maleylacetate (R06838, EC 3.1.1.45). Catalysed by carboxymethylenebutenolidase: 123899884, 123917417, 123920326.
2,5-Dichloro-carboxymethylenebut-2-en-4-olide <=> 2,5-Dichloro-4-oxohex-2-enedioate. 2,5-Dichloro-carboxymethylenebut-2-en-4-olide + H2O <=> 2,5-Dichloro-4-oxohex-2-enedioate (R06835, EC 3.1.1.45). Catalysed by carboxymethylenebutenolidase: 123899884, 123917417, 123920326.
1-Hydroxymethylnaphthalene <=> 1-Naphthaldehyde. 1-Hydroxymethylnaphthalene + NAD+ <=> 1-Naphthaldehyde + NADH + H+ (R06917, EC 1.1.1.1). Catalysed by alcohol dehydrogenase: 123888930, 123895021, 123895022, 123908861, 123908937; S-(hydroxymethyl)glutathione dehydrogenase / alcohol dehydrogenase: 123888640, 123905747, 123905748, 123909665, 123918688, 123918736, 123921786, 123921910, 123924677, 123924787.
(2-Naphthyl)methanol <=> 2-Naphthaldehyde. (2-Naphthyl)methanol + NAD+ <=> 2-Naphthaldehyde + NADH + H+ (R06927, EC 1.1.1.1). Catalysed by alcohol dehydrogenase: 123888930, 123895021, 123895022, 123908861, 123908937; S-(hydroxymethyl)glutathione dehydrogenase / alcohol dehydrogenase: 123888640, 123905747, 123905748, 123909665, 123918688, 123918736, 123921786, 123921910, 123924677, 123924787.
2-Phenylacetamide <=> Phenylacetic acid. 2-Phenylacetamide + H2O <=> Phenylacetic acid + Ammonia (R02540, EC 3.5.1.4). Catalysed by amidase: 123914246, 123914247, 123914248, 123914255, 123917355, 123924249.
Benzamide <=> Benzoate. Benzamide + H2O <=> Benzoate + Ammonia (R05590, EC 3.5.1.4). Catalysed by amidase: 123914246, 123914247, 123914248, 123914255, 123917355, 123924249.
5-Fluoromuconolactone <=> 2-Maleylacetate. 5-Fluoromuconolactone + H2O <=> 2-Maleylacetate + Hydrofluoric acid (R08120, EC 3.1.1.45). Catalysed by carboxymethylenebutenolidase: 123899884, 123917417, 123920326.
4-Fluoromuconolactone <=> 2-Maleylacetate. 4-Fluoromuconolactone + H2O <=> 2-Maleylacetate + Hydrofluoric acid (R08121, EC 3.1.1.45). Catalysed by carboxymethylenebutenolidase: 123899884, 123917417, 123920326.
2,3,5-Trichlorodienelactone <=> 2,3,5-Trichloromaleylacetate. 2,3,5-Trichlorodienelactone + H2O <=> 2,3,5-Trichloromaleylacetate (R09136, EC 3.1.1.45). Catalysed by carboxymethylenebutenolidase: 123899884, 123917417, 123920326.
3-Chloro-2-methyldienelactone <=> 3-Chloro-2-methylmaleylacetate. 3-Chloro-2-methyldienelactone + H2O <=> 3-Chloro-2-methylmaleylacetate (R09220, EC 3.1.1.45). Catalysed by carboxymethylenebutenolidase: 123899884, 123917417, 123920326.
2-Chloro-5-methyl-cis-dienelactone <=> 2-Chloro-5-methylmaleylacetate. 2-Chloro-5-methyl-cis-dienelactone + H2O <=> 2-Chloro-5-methylmaleylacetate (R09222, EC 3.1.1.45). Catalysed by carboxymethylenebutenolidase: 123899884, 123917417, 123920326.
(R)-Lactate <=> Methylglyoxal. (R)-Lactate <=> Methylglyoxal + H2O (R09796, EC 4.2.1.130). Catalysed by D-lactate dehydratase: 123915798, 123916717.

Other genes on the map:
123910957: probable isoprenylcysteine alpha-carbonyl methylesterase ICMEL2 [K15889; EC 3.1.1.-]
123924433: probable isoprenylcysteine alpha-carbonyl methylesterase ICMEL1 [K15889; EC 3.1.1.-]

Name of this pathway: Microbial metabolism in diverse environments - Trifolium pratense (red clover)
KEGG pathway tpra01120

Modules complete in this genome:
Pentose phosphate pathway (Pentose phosphate cycle) (M00004)
Pentose phosphate pathway, oxidative phase, glucose-6P => ribulose-5P (M00006)
Pentose phosphate pathway, non-oxidative phase, fructose-6P => ribose-5P (M00007)
C4-dicarboxylic acid cycle, phosphoenolpyruvate carboxykinase type (M00170)
C4-dicarboxylic acid cycle, NAD - malic enzyme type (M00171)
C4-dicarboxylic acid cycle, NADP - malic enzyme type (M00172)
Assimilatory nitrate reduction, nitrate => ammonia (M00531)
CAM (Crassulacean acid metabolism), dark (M00168)
Reductive pentose phosphate cycle (Calvin cycle) (M00165)
CAM (Crassulacean acid metabolism), light (M00169)
